Arginine biosynthesis - Dolichospermum sp. DL01
KEGG pathway doc00220
Organism: Dolichospermum sp. DL01 (Prokaryotes > Bacteria > Cyanobacteriota > Dolichospermum)
The steps and any description are KEGG's general ones. This genome's genes are matched to them by orthology.
Only part of this genome's gene assignments is listed here.
Class: Metabolism > Amino acid metabolism

Ornithine-ammonia cycle (module M00978, complete in this genome):
1. Ammonia => L-Glutamine. ATP + L-Glutamate + Ammonia <=> ADP + Orthophosphate + L-Glutamine (R00253, EC 6.3.1.2). Catalysed by glutamine synthetase: glnA (HEQ26_06780).
2. L-Glutamine => Carbamoyl phosphate. 2 ATP + L-Glutamine + HCO3- + H2O <=> 2 ADP + Orthophosphate + L-Glutamate + Carbamoyl phosphate (R00575, EC 6.3.5.5). Catalysed by carbamoyl-phosphate synthase large subunit: carB (HEQ26_06465); carbamoyl-phosphate synthase small subunit: carA (HEQ26_09885).
3. Carbamoyl phosphate => L-Citrulline. Carbamoyl phosphate + L-Ornithine <=> Orthophosphate + L-Citrulline (R01398, EC 2.1.3.3). Catalysed by ornithine carbamoyltransferase: argF (HEQ26_14940).
4. L-Citrulline => N-(L-Arginino)succinate. Reaction R01954.
5. N-(L-Arginino)succinate => L-Arginine. N-(L-Arginino)succinate <=> Fumarate + L-Arginine (R01086, EC 4.3.2.1). Catalysed by argininosuccinate lyase: argH (HEQ26_01760).
6. L-Arginine => CO2 + Ammonia. Reaction R13308.

Further reactions:
N-Acetyl-L-glutamate => N-Acetyl-L-glutamate 5-phosphate. ATP + N-Acetyl-L-glutamate <=> ADP + N-Acetyl-L-glutamate 5-phosphate (R02649, EC 2.7.2.8). Catalysed by acetylglutamate kinase: argB (HEQ26_07040).
L-Glutamate <=> Ammonia. L-Glutamate + NAD+ + H2O <=> 2-Oxoglutarate + Ammonia + NADH + H+ (R00243, EC 1.4.1.3). Catalysed by glutamate dehydrogenase (NAD(P)+): HEQ26_14000.
L-Glutamate <=> Ammonia. L-Glutamate + NADP+ + H2O <=> 2-Oxoglutarate + Ammonia + NADPH + H+ (R00248, EC 1.4.1.3). Catalysed by glutamate dehydrogenase (NAD(P)+): HEQ26_14000.
L-Glutamine => Ammonia. L-Glutamine + H2O <=> L-Glutamate + Ammonia (R00256, EC 3.5.1.2, 6.3.5.5). Catalysed by glutaminase: glsA (HEQ26_05440); carbamoyl-phosphate synthase large subunit: carB; carbamoyl-phosphate synthase small subunit: carA; phosphoribosylformylglycinamidine synthase subunit PurQ / glutaminase: purQ (HEQ26_02310).
Urea => Ammonia + HCO3-. Urea + 2 H2O <=> HCO3- + 2 Ammonia (R13420, EC 3.5.1.5). Catalysed by urease subunit alpha: ureC (HEQ26_21425); urease subunit gamma: ureA (HEQ26_21405).

Modules complete in this genome:
Ornithine biosynthesis, glutamate => ornithine (M00028)
Ornithine-ammonia cycle (M00978)
